# Cardiolipin Biosynthesis CL(10:0/15:0/i-16:0/a-21:0) (SMP0178043)

Organism: Homo sapiens
Category: Metabolic

## Reactions among these elements
1. Dihydroxyacetone phosphate + NADH => Glycerol 3-phosphate + NAD; catalysed by Glycerol-3-phosphate dehydrogenase [NAD(+)], cytoplasmic (GPD1)
2. Decanoyl-CoA + Glycerol 3-phosphate => Coenzyme A + LysoPA(10:0/0:0); catalysed by Glycerol-3-phosphate acyltransferase (GPAM), glycerol-3-phosphate acyltransferase
3. LysoPA(10:0/0:0) + Pentadecanoyl-CoA => Coenzyme A + PA(10:0/15:0); catalysed by 1-Acyl-sn-glycerol-3-phosphate acyltransferase epsilon

## Proteins
Glycerol-3-phosphate dehydrogenase [NAD(+)], cytoplasmic (GPD1, P21695); 1-Acyl-sn-glycerol-3-phosphate acyltransferase epsilon (AGPAT5, Q9NUQ2); Phosphatidate cytidylyltransferase 2 (CDS2, O95674); CDP-diacylglycerol--glycerol-3-phosphate 3-phosphatidyltransferase, mitochondrial (PGS1, Q32NB8); Phosphatidylglycerophosphatase and protein-tyrosine phosphatase 1 (PTPMT1, Q8WUK0); Cardiolipin synthase (CRLS1, Q9UJA2); Glycerol-3-phosphate acyltransferase

## Genes in the diagram
GPAM

## Metabolites
CDP-DG(10:0/15:0); CDP-DG(i-16:0/a-21:0); Coenzyme A; Cytidine monophosphate; Cytidine triphosphate; Decanoyl-CoA; Dihydroxyacetone phosphate; Glycerol 3-phosphate; Hydrogen Ion; LysoPA(10:0/0:0); NAD; NADH; PA(10:0/15:0); Pentadecanoyl-CoA; PG(16:0/16:0); PGP(10:0/15:0); Phosphate; Pyrophosphate; Water

## Description
Cardiolipin (CL) is an important component of the inner mitochondrial membrane where it constitutes about 20% of the total lipid composition. It is essential for the optimal function of numerous enzymes that are involved in mitochondrial energy metabolism (Wikipedia). Cardiolipin biosynthesis occurs mainly in the mitochondria, but there also exists an alternative synthesis route for CDP-diacylglycerol that takes place in the endoplasmic reticulum. This second route may supplement this pathway. All membrane-localized enzymes are coloured dark green in the image. First, dihydroxyacetone phosphate (or glycerone phosphate) from glycolysis is used by the cytosolic enzyme glycerol-3-phosphate dehydrogenase [NAD(+)] to synthesize sn-glycerol 3-phosphate. Second, the mitochondrial outer membrane enzyme glycerol-3-phosphate acyltransferase esterifies an acyl-group to the sn-1 position of sn-glycerol 3-phosphate to form 1-acyl-sn-glycerol 3-phosphate (lysophosphatidic acid or LPA). Third, the enzyme 1-acyl-sn-glycerol-3-phosphate acyltransferase converts LPA into phosphatidic acid (PA or 1,2-diacyl-sn-glycerol 3-phosphate) by esterifying an acyl-group to the sn-2 position of the glycerol backbone. PA is then transferred to the inner mitochondrial membrane to continue cardiolipin synthesis. Fourth, magnesium-dependent phosphatidate cytidylyltransferase catalyzes the conversion of PA into CDP-diacylglycerol. Fifth, CDP-diacylglycerol--glycerol-3-phosphate 3-phosphatidyltransferase synthesizes phosphatidylglycerophosphate (PGP). Sixth, phosphatidylglycerophosphatase and protein-tyrosine phosphatase dephosphorylates PGP to form phosphatidylglycerol (PG). Last, cardiolipin synthase catalyzes the synthesis of cardiolipin by transferring a phosphatidyl group from a second CDP-diacylglycerol to PG. It requires a divalent metal cation cofactor.

## References
PMID 16678169, PMID 21173190, PMID 22409430, PMID 18238778, PMID 24549054, PMID 7772607, PMID 14702039, PMID 17974005